bin_002 (David-Lee86/min-com-choc): S-adenosyl-L-methionine salvage I
Organism: an organism or community that the file does not name
4 reactions and 6 genes.

reaction | equation | compartment | EC | gene rule | PMID
ADENOSYLHOMOCYSTEINE-NUCLEOSIDASE-RXN: S-Adenosyl-L-homocysteine homocysteinylribohydrolase | S-adenosyl-L-homocysteine + H2O -> S-ribosyl-L-homocysteine + adenine | cytosol | - | bin_002_contig1_47659_48351_+ | -
RIBOSYLHOMOCYSTEINASE-RXN: S-(5-deoxy-D-ribos-5-yl)-L-homocysteine homocysteine-lyase | S-ribosyl-L-homocysteine -> L-homocysteine + autoinducer 2 | cytosol | - | bin_002_contig12_160651_161127_+ | -
HOMOCYSMET-RXN: 5-methyltetrahydropteroyltri-L-glutamate:L-homocysteine S-methyltransferase | 5-methyltetrahydropteroyl tri-L-glutamate + L-homocysteine -> tetrahydropteroyl tri-L-glutamate + L-methionine | cytosol | - | (bin_002_contig10_76193_77353_-) or (bin_002_contig10_75048_75860_-) or (bin_002_contig11_15866_16984_-) | -
S-ADENMETSYN-RXN: ATP:L-methione S-adenosyltransferase | ATP + L-methionine + H2O -> S-adenosyl-L-methionine + phosphate + diphosphate | cytosol | - | bin_002_contig10_12766_13998_+ | -

Genes: bin_002_contig12_160651_161127_+, bin_002_contig10_76193_77353_-, bin_002_contig10_75048_75860_-, bin_002_contig11_15866_16984_-, bin_002_contig10_12766_13998_+, bin_002_contig1_47659_48351_+